AGORA2 Escherichia coli O104 H4 str 2009EL 2050: Cell wall biosynthesis
Organism: Escherichia coli O104 H4 str 2009EL 2050
39 reactions and 36 genes.

1. R07384 (CDPEAS)
   CMP + 2 H+ + Plasmenylethanolamine ⇌ 1-Alkenyl-2-acylglycerol + CDP-ethanolamine(1-)  (cytosol)
   Genes: WP_000964131.1 or O3M_RS21890

2. Ethanolamine ammonia-lyase (ETHAAL), EC 4.3.1.7
   Ethanolamine → Acetaldehyde + Ammonium  (cytosol)
   Genes: O3M_RS07475 or (WP_000372364.1 or O3M_RS07480) or (WP_000423729.1 or O3M_RS15435)

3. Ethanolamine phosphorylase (ETHAP), EC 4.99.1.-
   Ethanolamine + phosphate → (2-Aminoethyl)phosphonate + Hydrogen peroxide  (cytosol)
   Genes: O3M_RS02315

4. glucosamine-1-phosphate N-acetyltransferase (G1PACT), EC 2.3.1.157
   Acetyl-CoA + D-Glucosamine 1-phosphate → N-Acetyl-D-glucosamine 1-phosphate + CoA + H+  (cytosol)
   Genes: 1134782.3.5242_5_4.peg

5. glutamine synthetase (uaaAgld) (GLNSP1), EC 6.3.1.2
   ATP + Ammonium + Undecaprenyl-diphospho-N-acetylmuramoyl-(N-acetylglucosamine)-L-alanyl-D-glutamyl-L-lysyl-D-alanyl-D-alanine → ADP + H+ + phosphate + Undecaprenyl-diphospho-N-acetylmuramoyl-(N-acetylglucosamine)-L-alanyl-D-glutaminyl-L-lysyl-D-alanyl-D-alanine  (cytosol)
   Genes: O3M_RS25570

6. 3-hydroxybutyryl-CoA dehydrogenase (HBCD), EC 1.1.1.157
   3-hydroxyadipyl-CoA + NAD+ → 2 H+ + NADH + 3-Oxoadipyl-CoA  (cytosol)

7. Hexadecanoyl(palmitoyl)-glycerol-3-phosphate O-acyltransferase (HDG3PACT)
   Glycerol 3-phosphate + fa6coa,Iso-C16:0 CoA Isohexadecanoyl-CoA ⇌ 1-hexadecanoyl-sn-glycerol 3-phosphate + CoA  (cytosol)
   Genes: (O3M_RS24600 or WP_001272796.1) or (O3M_RS03815 and O3M_RS15645)

8. phosphoglucosamine mutase (PGAMT), EC 5.4.2.10
   D-Glucosamine 1-phosphate ⇌ D-Glucosamine 6-phosphate  (cytosol)
   Genes: 1134782.3.643_3.peg

9. Stearoyl-glycerol-3-phosphate O-acyltransferase (SGAT)
   Glycerol 3-phosphate + Stearoyl-CoA (n-C18:0CoA) → 1-octadecanoyl-sn-glycerol 3-phosphate + CoA  (cytosol)
   Genes: (WP_001272796.1 or O3M_RS24600) or (O3M_RS15645 and O3M_RS03815)

10. Tetradecanoyl-CoA(myristoyl)-glycerol-3-phosphate O-acyltransferase (TDG3PACT)
   Glycerol 3-phosphate + Tetradecanoyl-CoA (n-C14:0CoA) ⇌ 1-tetradecanoyl-sn-glycerol 3-phosphate + CoA  (cytosol)
   Genes: (WP_001272796.1 or O3M_RS24600) or (O3M_RS03815 and O3M_RS15645)

11. dTDP-4-amino-4,6-dideoxy-D-glucose transaminase (TDPAGTA), EC 2.6.1.59
   dTDP-4-dehydro-6-deoxy-alpha-D-glucose(2-) + L-glutamate → 2-Oxoglutarate + dTDP-4-amino-4,6-dideoxy-D-galactose  (cytosol)
   Genes: O3M_RS25990

12. dTDP-4-amino-4,6-dideoxy-D-glucose acetyltransferase (TDPADGAT), EC 2.3.1.210
   Acetyl-CoA + dTDP-4-amino-4,6-dideoxy-D-galactose → CoA + dTDP-4-acetamido-4,6-dideoxy-D-galactose + H+  (cytosol)
   Genes: O3M_RS25995

13. DTDP-4-Dehydrorhamnose 3, 5-Epimerase (TDPDRE), EC 5.1.3.13
   dTDP-4-dehydro-6-deoxy-alpha-D-glucose(2-) → dTDP-4-dehydro-6-deoxy-L-mannose(2-)  (cytosol)

14. myristoyl-lipoteichoic acid synthesis (n=24), linked, N-acetylglucosamine substituted (TECA5S140), EC 2.7.8.-
   Myristoyllipoteichoic acid (n=24), linked, unsubstituted + 24 UDP-N-acetyl-alpha-D-glucosamine(2-) ⇌ 24 H+ + Myristoyllipoteichoic acid (n=24), linked, N-acetyl-D-glucosamine + 24 UDP  (cytosol)
   Genes: O3M_RS26025

15. palmitoyl-lipoteichoic acid synthesis (n=24), linked, N-acetylglucosamine substituted (TECA5S160), EC 2.7.8.-
   Palmitoyllipoteichoic acid (n=24), linked, unsubstituted + 24 UDP-N-acetyl-alpha-D-glucosamine(2-) ⇌ 24 H+ + Palmitoyllipoteichoic acid (n=24), linked, N-acetyl-D-glucosamine + 24 UDP  (cytosol)
   Genes: O3M_RS26025

16. stearoyl-lipoteichoic acid synthesis (n=24), linked, N-acetylglucosamine substituted (TECA5S180), EC 2.7.8.-
   Stearoyllipoteichoic acid (n=24), linked, unsubstituted + 24 UDP-N-acetyl-alpha-D-glucosamine(2-) ⇌ 24 H+ + Stearoyllipoteichoic acid (n=24), linked, N-acetyl-D-glucosamine + 24 UDP  (cytosol)
   Genes: O3M_RS26025

17. anteisopentadecanoyl-lipoteichoic acid synthesis (n=24), linked, N-acetylglucosamine substituted (TECA5SAI15), EC 2.7.8.-
   Anteisopentadecanoyllipoteichoic acid (n=24), linked, unsubstituted + 24 UDP-N-acetyl-alpha-D-glucosamine(2-) ⇌ Anteisopentadecanoyllipoteichoic acid (n=24), linked, N-acetyl-D-glucosamine + 24 H+ + 24 UDP  (cytosol)
   Genes: O3M_RS26025

18. anteisoheptadecanoyl-lipoteichoic acid synthesis (n=24), linked, N-acetylglucosamine substituted (TECA5SAI17), EC 2.7.8.-
   Anteisoheptadecanoyllipoteichoic acid (n=24), linked, unsubstituted + 24 UDP-N-acetyl-alpha-D-glucosamine(2-) ⇌ Anteisoheptadecanoyllipoteichoic acid (n=24), linked, N-acetyl-D-glucosamine + 24 H+ + 24 UDP  (cytosol)
   Genes: O3M_RS26025

19. isotetradecanoyl-lipoteichoic acid synthesis (n=24), linked, N-acetylglucosamine substituted (TECA5SI14), EC 2.7.8.-
   Isotetradecanoyllipoteichoic acid (n=24), linked, unsubstituted + 24 UDP-N-acetyl-alpha-D-glucosamine(2-) ⇌ 24 H+ + Isotetradecanoyllipoteichoic acid (n=24), linked, N-acetyl-D-glucosamine + 24 UDP  (cytosol)
   Genes: O3M_RS26025

20. isopentadecanoyl-lipoteichoic acid synthesis (n=24), linked, N-acetylglucosamine substituted (TECA5SI15), EC 2.7.8.-
   Isopentadecanoyllipoteichoic acid (n=24), linked, unsubstituted + 24 UDP-N-acetyl-alpha-D-glucosamine(2-) ⇌ 24 H+ + Isopentadecanoyllipoteichoic acid (n=24), linked, N-acetyl-D-glucosamine + 24 UDP  (cytosol)
   Genes: O3M_RS26025

21. isohexadecanoyl-lipoteichoic acid synthesis (n=24), linked, N-acetylglucosamine substituted (TECA5SI16), EC 2.7.8.-
   Isohexadecanoyllipoteichoic acid (n=24), linked, unsubstituted + 24 UDP-N-acetyl-alpha-D-glucosamine(2-) ⇌ 24 H+ + Isohexadecanoyllipoteichoic acid (n=24), linked, N-acetyl-D-glucosamine + 24 UDP  (cytosol)
   Genes: O3M_RS26025

22. isoheptadecanoyl-lipoteichoic acid synthesis (n=24), linked, N-acetylglucosamine substituted (TECA5SI17), EC 2.7.8.-
   Isoheptadecanoyllipoteichoic acid (n=24), linked, unsubstituted + 24 UDP-N-acetyl-alpha-D-glucosamine(2-) ⇌ 24 H+ + Isoheptadecanoyllipoteichoic acid (n=24), linked, N-acetyl-D-glucosamine + 24 UDP  (cytosol)
   Genes: O3M_RS26025

23. UDP-N-acetylenolpyruvoylglucosamine reductase (UAPGR), EC 1.1.1.158
   H+ + NADPH + UDP-N-acetyl-3-O-(1-carboxyvinyl)-D-glucosamine → NADP+ + UDP-N-acetylmuramate  (cytosol)
   Genes: WP_001016695.1 or O3M_RS24985

24. UDP-N-acetylmuramoyl-L-alanine synthetase (UAMAS), EC 6.3.2.8
   L-alanine + ATP + UDP-N-acetylmuramate → ADP + H+ + phosphate + UDP-N-acetylmuramoyl-L-alanine  (cytosol)
   Genes: O3M_RS21870 or (WP_000919231.1 or WP_000044868.1)

25. UDP-N-acetylmuramoyl-L-alanyl-D-glutamate synthetase (UAMAGS), EC 6.3.2.9
   ATP + D-Glutamate + UDP-N-acetylmuramoyl-L-alanine → ADP + H+ + phosphate + UDP-N-acetylmuramoyl-L-alanyl-D-glutamate  (cytosol)
   Genes: O3M_RS21885

26. UDP-N-acetylmuramoyl-L-alanyl-D-glutamate:L-lysine ligase (AMAGLL)
   ATP + L-lysine + UDP-N-acetylmuramoyl-L-alanyl-D-glutamate ⇌ ADP + H+ + phosphate + UDP-N-acetylmuramoyl-L-alanyl-alpha-D-glutamyl-L-lysine  (cytosol)
   Genes: WP_000192748.1 or O3M_RS05095

27. UDP-N-acetylmuramoyl-L-alanyl-D-glutamyl-meso-2,6-diaminopimelate synthetase (UAAGDS), EC 6.3.2.13
   meso-2,6-Diaminoheptanedioate + ATP + UDP-N-acetylmuramoyl-L-alanyl-D-glutamate → ADP + H+ + phosphate + UDP-N-acetylmuramoyl-L-alanyl-D-gamma-glutamyl-meso-2,6-diaminopimelate  (cytosol)
   Genes: O3M_RS21900

28. UDP-N-acetylmuramoyl-L-alanyl-D-glutamyl-meso-2,6-diaminopimeloyl-D-alanyl-D-alanine synthetase (UGMDDS), EC 6.3.2.15
   D-Alanyl-D-alanine + ATP + UDP-N-acetylmuramoyl-L-alanyl-D-gamma-glutamyl-meso-2,6-diaminopimelate → ADP + H+ + phosphate + UDP-N-acetylmuramoyl-L-alanyl-D-glutamyl-meso-2,6-diaminopimeloyl-D-alanyl-D-alanine  (cytosol)

29. phospho-N-acetylmuramoyl-pentapeptide-transferase (meso-2,6-diaminopimelate) (PAPPT3), EC 2.7.8.13
   Undecaprenyl phosphate + UDP-N-acetylmuramoyl-L-alanyl-D-glutamyl-meso-2,6-diaminopimeloyl-D-alanyl-D-alanine → Undecaprenyl-diphospho-N-acetylmuramoyl-L-alanyl-D-glutamyl-meso-2,6-diaminopimeloyl-D-alanyl-D-alanine + UMP  (cytosol)
   Genes: O3M_RS21890 or WP_000964131.1

30. UDP-N-acetylglucosamine-N-acetylmuramyl-(pentapeptide)pyrophosphoryl-undecaprenol N-acetylglucosamine transferase (UAGPT3), EC 2.4.1.227
   UDP-N-acetyl-alpha-D-glucosamine(2-) + Undecaprenyl-diphospho-N-acetylmuramoyl-L-alanyl-D-glutamyl-meso-2,6-diaminopimeloyl-D-alanyl-D-alanine → H+ + Undecaprenyl-diphospho-N-acetylmuramoyl-(N-acetylglucosamine)-L-ala-D-glu-meso-2,6-diaminopimeloyl-D-ala-D-ala + UDP  (cytosol)
   Genes: WP_000016559.1 or O3M_RS21875

31. glutamine synthetase (uaagmda) (GLNSP3), EC 6.3.1.2
   ATP + Ammonium + Undecaprenyl-diphospho-N-acetylmuramoyl-(N-acetylglucosamine)-L-ala-D-glu-meso-2,6-diaminopimeloyl-D-ala-D-ala → ADP + H+ + phosphate + Undecaprenyl-diphospho-N-acetylmuramoyl-(N-acetylglucosamine)-L-alanyl-D-glutaminyl-meso-2,6-diaminopimeloyl-D-alanyl-D-alanine  (cytosol)
   Genes: O3M_RS25570

32. Peptidoglycan subunit synthesis (PEPGLY)
   Peptidoglycan polymer (n-1 subunits) + H+ + Undecaprenyl-diphospho-N-acetylmuramoyl-(N-acetylglucosamine)-L-ala-D-glu-meso-2,6-diaminopimeloyl-D-ala-D-ala → Peptidoglycan polymer (n subunits) + CO2 + Undecaprenyl diphosphate  (cytosol)
   Genes: O3M_RS21575 or O3M_RS02180

33. undecaprenyl-diphosphatase (UDCPDP), EC 3.6.1.27
   H2O + Undecaprenyl diphosphate → H+ + phosphate + Undecaprenyl phosphate  (cytosol)
   Genes: WP_001305111.1 or O3M_RS03825 or WP_000892317.1

34. UDP-N-acetylglucosamine:undecaprenylphosphate N-acetylglucosamine -1-phosphate transferase (ACGAMT), EC 2.7.8.33
   UDP-N-acetyl-alpha-D-glucosamine(2-) + Undecaprenyl phosphate → UMP + Undecaprenyl diphospho N-acetyl-glucosamine  (cytosol)
   Genes: O3M_RS26025

35. phospho-N-acetylmuramoyl-pentapeptide-transferase (gamma-glutamate) (PAPPT2), EC 2.7.8.13
   UDP-N-acetylmuramoyl-L-alanyl-gamma-D-glutamyl-L-lysyl-D-alanyl-D-alanine + Undecaprenyl phosphate → Undecaprenyl-diphospho-N-acetylmuramoyl-L-alanyl-gamma-D-glutamyl-L-lysyl-D-alanyl-D-alanine + UMP  (cytosol)
   Genes: O3M_RS21890 or WP_000964131.1

36. UDP-N-acetylglucosamine-N-acetylmuramyl-(pentapeptide)pyrophosphoryl-undecaprenol N-acetylglucosamine transferase (UAGPT2), EC 2.4.1.227
   Undecaprenyl-diphospho-N-acetylmuramoyl-L-alanyl-gamma-D-glutamyl-L-lysyl-D-alanyl-D-alanine + UDP-N-acetyl-alpha-D-glucosamine(2-) → H+ + Undecaprenyl-diphospho-N-acetylmuramoyl-(N-acetylglucosamine)-L-alanyl-gamma-D-glutamyl-L-lysyl-D-alanyl-D-alanine + UDP  (cytosol)
   Genes: WP_000016559.1 or O3M_RS21875

37. glutamine synthetase (uaaGgla) (GLNSP2), EC 6.3.1.2
   ATP + Ammonium + Undecaprenyl-diphospho-N-acetylmuramoyl-(N-acetylglucosamine)-L-alanyl-gamma-D-glutamyl-L-lysyl-D-alanyl-D-alanine → ADP + H+ + phosphate + Undecaprenyl-diphospho-N-acetylmuramoyl-(N-acetylglucosamine)-L-alanyl-D-isoglutaminyl-L-lysyl-D-alanyl-D-alanine  (cytosol)
   Genes: O3M_RS25570

38. Undecaprenyl diphosphate synthase (UDCPDPS), EC 2.5.1.31
   Farnesyl diphosphate + 8 Isopentenyl diphosphate → 8 Diphosphate + Undecaprenyl diphosphate  (cytosol)
   Genes: O3M_RS21460

39. URFGTT, EC 2.1.1.-
   2-Octaprenyl-6-methoxy-1,4-benzoquinone + S-Adenosyl-L-methionine → 2-Octaprenyl-3-methyl-6-methoxy-1,4-benzoquinone + S-Adenosyl-L-homocysteine + H+  (cytosol)
   Genes: 1134782.3.5143_13.peg